Selenocompound metabolism in Campylobacter jejuni
Subsystem of 2572075.3 (emmamglass/Bacterial_Pathogens_GENRE_Database), a genome-scale metabolic model of Campylobacter jejuni. It holds 10 reactions and 20 genes.
The model file names no subsystems; reactions are grouped by the subsystem or pathway that their identifiers have in BiGG, VMH, KEGG or MetaCyc, so a group may be only a fragment of its pathway.
Gene identifiers with a prefix, such as taz:TREAZ_1731, appear to be sequence matches in KEGG and can belong to other species.

- Selenate + ATP <-> PPi + Adenylylselenate in the cytosol. ATP:selenate adenylyltransferase (EC 2.7.7.4), encoded by taz:TREAZ_1731 or pmob:HG718_01310 or ahu:A6A40_03165 or cad:Curi_c25190 or bju:BJ6T_83700 or cjs:CJS3_1690 or ccoi:YSU_00810 or ant:Arnit_3091.
- Selenite + 3 NADPH + 4 H+ <-> 3 H2O + 3 NADP + Selenide in the cytosol. Hydrogen selenide:NADP+ oxidoreductase (EC 1.8.1.-, 1.8.1.9), encoded by bbev:BBEV_2608 or cje:Cj0559 or cje:Cj0146c or tsm:ASU32_13775.
- Selenocysteine + AH2 <-> L-Alanine + Selenide + A in the cytosol. CHLREDRAFT_179884 aminotransferase-like protein [SP:A8JGE3_CHLRE] (EC 4.4.1.16), encoded by hor:Hore_20010.
- H2O + ATP + Selenide <-> Phosphate + AMP + H+ + Selenophosphate in the cytosol. Selenide,Water Dikinase (EC 2.7.9.3), encoded by cjr:CJE1677.
- Selenophosphate + L-Seryl-tRNA(Sec) <-> Phosphate + L-Selenocysteinyl-tRNA(Sec) + 2 H+ in the cytosol. Selenocysteine synthase (EC 2.9.1.1), encoded by cjer:H730_07850.
- Methylselenic acid + 2 NADPH + 3 H+ <-> Methaneselenol + 2 H2O + 2 NADP in the cytosol. methaneselenol:NADP+ oxidoreductase (EC 1.8.1.9), encoded by bbev:BBEV_2608 or cje:Cj0559 or cje:Cj0146c or tsm:ASU32_13775.
- Selenomethionine + H2O <-> Methaneselenol + NH3 + 2-Oxobutyrate in the cytosol. Selenomethionine methanethiol-lyase (deaminating) (EC 4.4.1.1, 4.4.1.11), encoded by cbi:CLJ_B0032.
- Selenocystathionine + H2O <-> Selenohomocysteine + NH3 + Pyruvate in the cytosol. Selenocystathionine L-homocysteine-lyase (deaminating) (EC 4.4.1.8), encoded by cjj:CJJ81176_1392.
- 5-Methyltetrahydropteroyltri-L-glutamate + Selenohomocysteine <-> Tetrahydropteroyltri-L-glutamate + Selenomethionine in the cytosol. 5-methyltetrahydropteroyltri-L-glutamate:L-selenohomocysteine Se-methyltransferase (EC 2.1.1.13, 2.1.1.14), encoded by daa:AKL17_2636 or cjej:N564_01164.
- ATP + 2 H+ + Selenomethionine + tRNA(Met) <-> Selenomethionyl-tRNA(Met) + PPi + AMP in the cytosol. Selenomethionine:tRNAMet ligase (AMP-forming) (EC 6.1.1.10), encoded by cje:Cj0838c.

Genes: cjer:H730_07850, taz:TREAZ_1731, pmob:HG718_01310, ahu:A6A40_03165, cad:Curi_c25190, bju:BJ6T_83700, cjs:CJS3_1690, ccoi:YSU_00810, ant:Arnit_3091, bbev:BBEV_2608, cje:Cj0559, cje:Cj0146c, tsm:ASU32_13775, cbi:CLJ_B0032, cjj:CJJ81176_1392, daa:AKL17_2636, cjej:N564_01164, hor:Hore_20010, cjr:CJE1677, cje:Cj0838c